A KEGG organism pathway
Organism: Burkholderia pseudomultivorans (Prokaryotes > Bacteria > Betaproteobacteria > Burkholderia) (part 4 of 11)
Genes are placed on KEGG's reference pathway by orthology. The organism may not use every step.

Reaction sequence 38
2) 3-(4-Hydroxyphenyl)pyruvate <=> Homogentisate. 3-(4-Hydroxyphenyl)pyruvate + Oxygen <=> Homogentisate + CO2 (R02521, EC 1.13.11.27). Catalysed by 4-hydroxyphenylpyruvate dioxygenase: WS57_06555, WS57_14120.
3) Homogentisate <=> 4-Maleylacetoacetate. Homogentisate + Oxygen <=> 4-Maleylacetoacetate (R02519, EC 1.13.11.5). Catalysed by homogentisate 1,2-dioxygenase: WS57_21510.
4) 4-Maleylacetoacetate <=> 4-Fumarylacetoacetate (R03181, EC 5.2.1.2). Catalysed by maleylacetoacetate isomerase: WS57_07665, WS57_32810.
5) 4-Fumarylacetoacetate <=> Acetoacetate + Fumarate. Acetoacetate + Fumarate <=> 4-Fumarylacetoacetate + H2O (R01364, EC 3.7.1.2). Catalysed by fumarylacetoacetase: WS57_21515; fumarylacetoacetate (FAA) hydrolase: WS57_33325.

Reaction sequence 39
1) L-Histidine <=> Urocanate. L-Histidine <=> Urocanate + Ammonia (R01168, EC 4.3.1.3). Catalysed by histidine ammonia-lyase: WS57_17300, WS57_29575.
2) Urocanate <=> 4-Imidazolone-5-propanoate. 4-Imidazolone-5-propanoate <=> Urocanate + H2O (R02914, EC 4.2.1.49). Catalysed by urocanate hydratase: WS57_29565.
3) 4-Imidazolone-5-propanoate <=> N-Formimino-L-glutamate. 4-Imidazolone-5-propanoate + H2O <=> N-Formimino-L-glutamate (R02288, EC 3.5.2.7). Catalysed by imidazolonepropionase: WS57_29555.
4) N-Formimino-L-glutamate <=> N-Formyl-L-glutamate. N-Formimino-L-glutamate + H2O <=> N-Formyl-L-glutamate + Ammonia (R02286, EC 3.5.3.13). Catalysed by formimidoylglutamate deiminase: WS57_29550.
5) N-Formyl-L-glutamate <=> L-Glutamate. N-Formyl-L-glutamate + H2O <=> Formate + L-Glutamate (R00525, EC 3.5.1.68). Catalysed by N-formylglutamate deformylase: WS57_29545.

Reaction sequence 40
1) L-Valine <=> 3-Methyl-2-oxobutanoic acid. Reaction R01214 (WS57_31930), as in step 5 of reaction sequence 8.
2) 3-Methyl-2-oxobutanoic acid <=> 2-Dehydropantoate. 5,10-Methylenetetrahydrofolate + 3-Methyl-2-oxobutanoic acid + H2O <=> Tetrahydrofolate + 2-Dehydropantoate (R01226, EC 2.1.2.11). Catalysed by 3-methyl-2-oxobutanoate hydroxymethyltransferase: panB (WS57_21185).
3) 2-Dehydropantoate <=> (R)-Pantoate. (R)-Pantoate + NADP+ <=> 2-Dehydropantoate + NADPH + H+ (R02472, EC 1.1.1.169). Catalysed by 2-dehydropantoate 2-reductase: WS57_00630, WS57_04105, WS57_04650, WS57_27990, WS57_31480, WS57_31685.
4) New starting compound: L-Aspartate <=> beta-Alanine. L-Aspartate <=> beta-Alanine + CO2 (R00489, EC 4.1.1.11). Catalysed by aspartate 1-decarboxylase: WS57_30960.
5) (R)-Pantoate + beta-Alanine <=> Pantothenate. ATP + (R)-Pantoate + beta-Alanine <=> AMP + Diphosphate + Pantothenate (R02473, EC 6.3.2.1). Catalysed by pantoate--beta-alanine ligase: WS57_30955.

Reaction sequence 41
1) Pantothenate <=> D-4'-Phosphopantothenate. ATP + Pantothenate <=> ADP + D-4'-Phosphopantothenate (R03018, EC 2.7.1.33). Catalysed by type III pantothenate kinase: WS57_33290.
2) D-4'-Phosphopantothenate <=> (R)-4'-Phosphopantothenoyl-L-cysteine. CTP + D-4'-Phosphopantothenate + L-Cysteine <=> CMP + Diphosphate + (R)-4'-Phosphopantothenoyl-L-cysteine (R04231, EC 6.3.2.5). Catalysed by phosphopantothenoylcysteine decarboxylase / phosphopantothenate---cysteine ligase: WS57_31360.
3) (R)-4'-Phosphopantothenoyl-L-cysteine <=> Pantetheine 4'-phosphate. (R)-4'-Phosphopantothenoyl-L-cysteine <=> Pantetheine 4'-phosphate + CO2 (R03269, EC 4.1.1.36). Catalysed by phosphopantothenoylcysteine decarboxylase / phosphopantothenate---cysteine ligase: WS57_31360.
4) Pantetheine 4'-phosphate <=> Dephospho-CoA. ATP + Pantetheine 4'-phosphate <=> Diphosphate + Dephospho-CoA (R03035, EC 2.7.7.3). Catalysed by pantetheine-phosphate adenylyltransferase: WS57_32795.
5) Dephospho-CoA <=> CoA. ATP + Dephospho-CoA <=> ADP + CoA (R00130, EC 2.7.1.24). Catalysed by dephospho-CoA kinase: WS57_20325.

Reaction sequence 42
1) Pimeloyl-[acyl-carrier protein] <=> 8-Amino-7-oxononanoate. Pimeloyl-[acyl-carrier protein] + L-Alanine <=> 8-Amino-7-oxononanoate + Acyl-carrier protein + CO2 (R10124, EC 2.3.1.47). Catalysed by 8-amino-7-oxononanoate synthase: WS57_33425.
2) New starting compound: Pimeloyl-CoA <=> 8-Amino-7-oxononanoate. Pimeloyl-CoA + L-Alanine <=> 8-Amino-7-oxononanoate + CoA + CO2 (R03210, EC 2.3.1.47). Catalysed by 8-amino-7-oxononanoate synthase: WS57_33425.
3) 8-Amino-7-oxononanoate <=> 7,8-Diaminononanoate. S-Adenosyl-L-methionine + 8-Amino-7-oxononanoate <=> S-Adenosyl-4-methylthio-2-oxobutanoate + 7,8-Diaminononanoate (R03231, EC 2.6.1.62). Catalysed by adenosylmethionine---8-amino-7-oxononanoate aminotransferase: WS57_33420.
4) 7,8-Diaminononanoate <=> Dethiobiotin. ATP + 7,8-Diaminononanoate + CO2 <=> ADP + Orthophosphate + Dethiobiotin (R03182, EC 6.3.3.3). Catalysed by dethiobiotin synthetase: WS57_33430.
5) Dethiobiotin <=> Biotin. Dethiobiotin + Sulfur donor + 2 S-Adenosyl-L-methionine + 2 e- + 2 H+ <=> Biotin + 2 L-Methionine + 2 5'-Deoxyadenosine (R01078, EC 2.8.1.6). Catalysed by biotin synthase: WS57_33435.

Reaction sequence 43
1) 3,4-Dihydroxyphenylacetate <=> 2-Hydroxy-5-carboxymethylmuconate semialdehyde. 3,4-Dihydroxyphenylacetate + Oxygen <=> 2-Hydroxy-5-carboxymethylmuconate semialdehyde (R03303, EC 1.13.11.15). Catalysed by 3,4-dihydroxyphenylacetate 2,3-dioxygenase: WS57_07250.
2) 2-Hydroxy-5-carboxymethylmuconate semialdehyde <=> 5-Carboxymethyl-2-hydroxymuconate. 2-Hydroxy-5-carboxymethylmuconate semialdehyde + NAD+ + H2O <=> 5-Carboxymethyl-2-hydroxymuconate + NADH + H+ (R04418, EC 1.2.1.60). Catalysed by 5-carboxymethyl-2-hydroxymuconic-semialdehyde dehydrogenase: WS57_07255.
3) 5-Carboxymethyl-2-hydroxymuconate <=> 5-Carboxy-2-oxohept-3-enedioate (R04379, EC 5.3.3.10). Catalysed by 5-carboxymethyl-2-hydroxymuconate isomerase: WS57_07245.
4) 5-Carboxy-2-oxohept-3-enedioate <=> 2-Hydroxyhepta-2,4-dienedioate. 5-Carboxy-2-oxohept-3-enedioate <=> 2-Hydroxyhepta-2,4-dienedioate + CO2 (R04380, EC 4.1.1.68). Catalysed by 5-oxopent-3-ene-1,2,5-tricarboxylate decarboxylase / 2-hydroxyhepta-2,4-diene-1,7-dioate isomerase: WS57_07260, WS57_07265.
5) 2-Hydroxyhepta-2,4-dienedioate <=> 2-Oxohept-3-enedioate. 2-Oxohept-3-enedioate <=> 2-Hydroxyhepta-2,4-dienedioate (R04134, EC 5.3.3.-). Catalysed by 5-oxopent-3-ene-1,2,5-tricarboxylate decarboxylase / 2-hydroxyhepta-2,4-diene-1,7-dioate isomerase: WS57_07260, WS57_07265.

Reaction sequence 44
1) D-Galactonate <=> 2-Dehydro-3-deoxy-D-galactonate. D-Galactonate <=> 2-Dehydro-3-deoxy-D-galactonate + H2O (R03033, EC 4.2.1.6). Catalysed by galactonate dehydratase: WS57_32120.
2) 2-Dehydro-3-deoxy-D-galactonate <=> 2-Dehydro-3-deoxy-6-phospho-D-galactonate. ATP + 2-Dehydro-3-deoxy-D-galactonate <=> ADP + 2-Dehydro-3-deoxy-6-phospho-D-galactonate (R03387, EC 2.7.1.58). Catalysed by 2-dehydro-3-deoxygalactonokinase: WS57_20530.
3) 2-Dehydro-3-deoxy-6-phospho-D-galactonate <=> D-Glyceraldehyde 3-phosphate. 2-Dehydro-3-deoxy-6-phospho-D-galactonate <=> Pyruvate + D-Glyceraldehyde 3-phosphate (R01064, EC 4.1.2.21). Catalysed by 2-dehydro-3-deoxyphosphogalactonate aldolase: WS57_20535.
4) D-Glyceraldehyde 3-phosphate <=> 3-Phospho-D-glyceroyl phosphate. Reaction R01061 (gapA), as in step 6 of reaction sequence 11.
5) 3-Phospho-D-glyceroyl phosphate <=> 3-Phospho-D-glycerate. Reaction R01512 (WS57_31915), as in step 7 of reaction sequence 11.

Reaction sequence 45
1) L-Arginine <=> N2-Succinyl-L-arginine. Succinyl-CoA + L-Arginine <=> CoA + N2-Succinyl-L-arginine (R00832, EC 2.3.1.109). Catalysed by arginine N-succinyltransferase: WS57_23500, WS57_23505.
2) N2-Succinyl-L-arginine <=> N2-Succinyl-L-ornithine. N2-Succinyl-L-arginine + 2 H2O <=> N2-Succinyl-L-ornithine + CO2 + 2 Ammonia (R04189, EC 3.5.3.23). Catalysed by succinylarginine dihydrolase: WS57_23515.
3) N2-Succinyl-L-ornithine <=> N-Succinyl-L-glutamate 5-semialdehyde. N2-Succinyl-L-ornithine + 2-Oxoglutarate <=> N-Succinyl-L-glutamate 5-semialdehyde + L-Glutamate (R04217, EC 2.6.1.81). Catalysed by succinylornithine aminotransferase: WS57_23495.
4) N-Succinyl-L-glutamate 5-semialdehyde <=> N-Succinyl-L-glutamate. N-Succinyl-L-glutamate 5-semialdehyde + NAD+ + H2O <=> N-Succinyl-L-glutamate + NADH + H+ (R05049, EC 1.2.1.71). Catalysed by succinylglutamic semialdehyde dehydrogenase: astD (WS57_23510).
5) N-Succinyl-L-glutamate <=> L-Glutamate. N-Succinyl-L-glutamate + H2O <=> L-Glutamate + Succinate (R00411, EC 3.5.1.96). Catalysed by succinylglutamate desuccinylase: WS57_23520.

Reaction sequence 46
1) GTP <=> (8S)-3',8-Cyclo-7,8-dihydroguanosine 5'-triphosphate. GTP + S-Adenosyl-L-methionine + Reduced acceptor <=> (8S)-3',8-Cyclo-7,8-dihydroguanosine 5'-triphosphate + 5'-Deoxyadenosine + L-Methionine + Acceptor (R09394, EC 4.1.99.22). Catalysed by GTP 3',8-cyclase: WS57_15205, WS57_23105.
2) (8S)-3',8-Cyclo-7,8-dihydroguanosine 5'-triphosphate <=> Precursor Z. (8S)-3',8-Cyclo-7,8-dihydroguanosine 5'-triphosphate + H2O <=> Precursor Z + Diphosphate (R11372, EC 4.6.1.17). Catalysed by cyclic pyranopterin monophosphate synthase: moaC (WS57_31965).
3) Precursor Z <=> Molybdopterin. Precursor Z + 2 Thiocarboxy-[sulfur-carrier protein] <=> Molybdopterin + 2 Sulfur-carrier protein (R09395, EC 2.8.1.12). Catalysed by molybdopterin synthase catalytic subunit: WS57_15200, WS57_27565.
4) Molybdopterin <=> Adenylated molybdopterin. ATP + Molybdopterin <=> Diphosphate + Adenylated molybdopterin (R09726, EC 2.7.7.75). Catalysed by molybdopterin adenylyltransferase: WS57_22945.
5) Adenylated molybdopterin <=> Molybdoenzyme molybdenum cofactor. Adenylated molybdopterin + Molybdate <=> Molybdoenzyme molybdenum cofactor + AMP + H2O (R09735, EC 2.10.1.1). Catalysed by molybdopterin molybdotransferase: WS57_15210, WS57_23095, WS57_27575.

Reaction sequence 47
1) IMP <=> N6-(1,2-Dicarboxyethyl)-AMP. GTP + IMP + L-Aspartate <=> GDP + Orthophosphate + N6-(1,2-Dicarboxyethyl)-AMP (R01135, EC 6.3.4.4). Catalysed by adenylosuccinate synthase: WS57_18635, WS57_27315.
2) N6-(1,2-Dicarboxyethyl)-AMP <=> AMP. N6-(1,2-Dicarboxyethyl)-AMP <=> Fumarate + AMP (R01083, EC 4.3.2.2). Catalysed by adenylosuccinate lyase: WS57_20755.
3) AMP <=> ADP. ATP + AMP <=> 2 ADP (R00127, EC 2.7.4.3). Catalysed by adenylate kinase: WS57_31525.
4) ADP <=> ATP. ATP + NDP <=> ADP + Nucleoside triphosphate (R00331, EC 2.7.4.6). Catalysed by nucleoside-diphosphate kinase: WS57_27390.

Reaction sequence 48
1) D-Ribulose 5-phosphate <=> D-Arabinose 5-phosphate. D-Arabinose 5-phosphate <=> D-Ribulose 5-phosphate (R01530, EC 5.3.1.13). Catalysed by arabinose-5-phosphate isomerase: WS57_32685.
2) D-Arabinose 5-phosphate <=> 3-Deoxy-D-manno-octulosonate 8-phosphate. 3-Deoxy-D-manno-octulosonate 8-phosphate + Orthophosphate <=> Phosphoenolpyruvate + D-Arabinose 5-phosphate + H2O (R03254, EC 2.5.1.55). Catalysed by 2-dehydro-3-deoxyphosphooctonate aldolase (KDO 8-P synthase): WS57_29125.
3) 3-Deoxy-D-manno-octulosonate 8-phosphate <=> 3-Deoxy-D-manno-octulosonate. 3-Deoxy-D-manno-octulosonate 8-phosphate + H2O <=> 3-Deoxy-D-manno-octulosonate + Orthophosphate (R03350, EC 3.1.3.45). Catalysed by 3-deoxy-D-manno-octulosonate 8-phosphate phosphatase (KDO 8-P phosphatase): WS57_32690.
4) 3-Deoxy-D-manno-octulosonate <=> CMP-3-deoxy-D-manno-octulosonate. CTP + 3-Deoxy-D-manno-octulosonate <=> Diphosphate + CMP-3-deoxy-D-manno-octulosonate (R03351, EC 2.7.7.38). Catalysed by 3-deoxy-manno-octulosonate cytidylyltransferase (CMP-KDO synthetase): WS57_31520.

Reaction sequence 49
1) beta-D-Glucose 6-phosphate <=> D-Glucono-1,5-lactone 6-phosphate. Reaction R02736 (WS57_01225, WS57_22335), as in step 1 of reaction sequence 7.
2) D-Glucono-1,5-lactone 6-phosphate <=> 6-Phospho-D-gluconate. Reaction R02035 (WS57_22330, WS57_29665, WS57_30470), as in step 2 of reaction sequence 7.
3) 6-Phospho-D-gluconate <=> 2-Dehydro-3-deoxy-6-phospho-D-gluconate. 6-Phospho-D-gluconate <=> 2-Dehydro-3-deoxy-6-phospho-D-gluconate + H2O (R02036, EC 4.2.1.12). Catalysed by phosphogluconate dehydratase: WS57_20720.
4) 2-Dehydro-3-deoxy-6-phospho-D-gluconate <=> D-Glyceraldehyde 3-phosphate + Pyruvate (R05605, EC 4.1.2.14). Catalysed by 2-dehydro-3-deoxyphosphogluconate aldolase / (4S)-4-hydroxy-2-oxoglutarate aldolase: WS57_20725.

Reaction sequence 50
1) Sulfate <=> Adenylyl sulfate. ATP + Sulfate <=> Diphosphate + Adenylyl sulfate (R00529, EC 2.7.7.4). Catalysed by bifunctional enzyme CysN/CysC: WS57_29650; sulfate adenylyltransferase subunit 1: WS57_31100; sulfate adenylyltransferase subunit 2: WS57_29645, WS57_31105.
2) Adenylyl sulfate <=> 3'-Phosphoadenylyl sulfate. ATP + Adenylyl sulfate <=> ADP + 3'-Phosphoadenylyl sulfate (R00509, EC 2.7.1.25). Catalysed by adenylylsulfate kinase: WS57_16145, WS57_29525; bifunctional enzyme CysN/CysC: WS57_29650.
3) 3'-Phosphoadenylyl sulfate <=> Sulfite. Thioredoxin + 3'-Phosphoadenylyl sulfate <=> Thioredoxin disulfide + Sulfite + Adenosine 3',5'-bisphosphate (R02021, EC 1.8.4.8). Catalysed by phosphoadenosine phosphosulfate reductase: WS57_31110.
4) Sulfite <=> Hydrogen sulfide. Hydrogen sulfide + 3 NADP+ + 3 H2O <=> Sulfite + 3 NADPH + 3 H+ (R00858, EC 1.8.1.2). Catalysed by sulfite reductase (NADPH) flavoprotein alpha-component: WS57_05665; sulfite reductase (NADPH) hemoprotein beta-component: WS57_05710, WS57_31120.

Reaction sequence 51
1) Glycine + Lipoylprotein <=> [Protein]-S8-aminomethyldihydrolipoyllysine + CO2 (R03425, EC 1.4.4.2). Catalysed by glycine cleavage system P protein (glycine dehydrogenase): WS57_13680, WS57_14265.
2) [Protein]-S8-aminomethyldihydrolipoyllysine + Tetrahydrofolate <=> Dihydrolipoylprotein + 5,10-Methylenetetrahydrofolate + Ammonia (R04125, EC 2.1.2.10). Catalysed by glycine cleavage system T protein (aminomethyltransferase): WS57_13690, gcvT (WS57_14255).
3) Dihydrolipoylprotein <=> Lipoylprotein. Dihydrolipoylprotein + NAD+ <=> Lipoylprotein + NADH + H+ (R03815, EC 1.8.1.4). Catalysed by dihydrolipoyl dehydrogenase: WS57_16585, WS57_26025, WS57_29265.
4) From the substrate of step 2: Glycine + Tetrahydrofolate <=> Ammonia + 5,10-Methylenetetrahydrofolate. Glycine + Tetrahydrofolate + NAD+ <=> 5,10-Methylenetetrahydrofolate + Ammonia + CO2 + NADH + H+ (R01221, EC 1.4.1.27). Catalysed by glycine cleavage system P protein (glycine dehydrogenase): WS57_13680, WS57_14265; dihydrolipoyl dehydrogenase: WS57_16585, WS57_26025, WS57_29265; glycine cleavage system T protein (aminomethyltransferase): WS57_13690, gcvT; glycine cleavage system H protein: WS57_13685, WS57_14270.

Reaction sequence 52
1) Catechol <=> cis,cis-Muconate. Catechol + Oxygen <=> cis,cis-Muconate (R00817, EC 1.13.11.1). Catalysed by catechol 1,2-dioxygenase: WS57_00490, WS57_10030.
2) cis,cis-Muconate <=> (S)-5-Oxo-2,5-dihydrofuran-2-acetate (R06989, EC 5.5.1.1). Catalysed by muconate cycloisomerase: WS57_00480, WS57_10025.
3) (S)-5-Oxo-2,5-dihydrofuran-2-acetate <=> 2-Oxo-2,3-dihydrofuran-5-acetate (R06990, EC 5.3.3.4). Catalysed by muconolactone D-isomerase: WS57_00485, WS57_10035.
4) 2-Oxo-2,3-dihydrofuran-5-acetate <=> 3-Oxoadipate. 2-Oxo-2,3-dihydrofuran-5-acetate + H2O <=> 3-Oxoadipate (R02991, EC 3.1.1.24). Catalysed by 3-oxoadipate enol-lactonase: WS57_12635.

Reaction sequence 53
1) 3-Methyl-2-oxobutanoic acid + Acetyl-CoA <=> alpha-Isopropylmalate. alpha-Isopropylmalate + CoA <=> Acetyl-CoA + 3-Methyl-2-oxobutanoic acid + H2O (R01213, EC 2.3.3.13). Catalysed by 2-isopropylmalate synthase: WS57_30105, WS57_32820.
2) alpha-Isopropylmalate => (2R,3S)-3-Isopropylmalate. alpha-Isopropylmalate <=> 2-Isopropylmaleate + H2O (R03968, EC 4.2.1.33). Catalysed by 3-isopropylmalate/(R)-2-methylmalate dehydratase large subunit: WS57_08860; 3-isopropylmalate/(R)-2-methylmalate dehydratase small subunit: WS57_08850. Then: (2R,3S)-3-Isopropylmalate <=> 2-Isopropylmaleate + H2O (R04001, EC 4.2.1.33). Catalysed by 3-isopropylmalate/(R)-2-methylmalate dehydratase large subunit: WS57_08860; 3-isopropylmalate/(R)-2-methylmalate dehydratase small subunit: WS57_08850.
3) (2R,3S)-3-Isopropylmalate <=> 4-Methyl-2-oxopentanoate. (2R,3S)-3-Isopropylmalate + NAD+ <=> (2S)-2-Isopropyl-3-oxosuccinate + NADH + H+ (R04426, EC 1.1.1.85). Catalysed by 3-isopropylmalate dehydrogenase: WS57_08845. Then: 4-Methyl-2-oxopentanoate + CO2 <=> (2S)-2-Isopropyl-3-oxosuccinate (R01652). Non-enzymatic.

Reaction sequence 54 (genes listed for only part of it)
1) Acetyl-CoA <=> Malonyl-CoA. ATP + Acetyl-CoA + HCO3- <=> ADP + Orthophosphate + Malonyl-CoA (R00742, EC 6.4.1.2). Catalysed by acetyl-CoA carboxylase, biotin carboxylase subunit: WS57_20465, WS57_33455; acetyl-CoA carboxylase carboxyl transferase subunit alpha: WS57_28980; acetyl-CoA carboxylase carboxyl transferase subunit beta: WS57_08800; acetyl-CoA carboxylase biotin carboxyl carrier protein: WS57_20470, WS57_33450.
2) Malonyl-CoA <=> Malonyl-[acyl-carrier protein]. Malonyl-CoA + Acyl-carrier protein <=> CoA + Malonyl-[acyl-carrier protein] (R01626, EC 2.3.1.39). Catalysed by [acyl-carrier-protein] S-malonyltransferase: WS57_23165, WS57_24095.
3) From the substrate of step 1: Acetyl-CoA <=> Acetyl-[acyl-carrier protein]. Reaction R01624. No gene is listed for this step.
4) Acetyl-[acyl-carrier protein] + Malonyl-[acyl-carrier protein] <=> Acetoacetyl-[acp]. Reaction R04355 (WS57_32585, WS57_23180), as in step 1 of reaction sequence 1.
* Alternative to steps 3-4: Acetyl-CoA + Malonyl-[acyl-carrier protein] <=> Acetoacetyl-[acp]. Acetyl-CoA + Malonyl-[acyl-carrier protein] <=> Acetoacetyl-[acp] + CoA + CO2 (R10707, EC 2.3.1.180). Catalysed by 3-oxoacyl-[acyl-carrier-protein] synthase III: WS57_23160.

Reaction sequence 55
1) D-Glucose 1-phosphate <=> dTDP-glucose. dTTP + D-Glucose 1-phosphate <=> Diphosphate + dTDP-glucose (R02328, EC 2.7.7.24). Catalysed by glucose-1-phosphate thymidylyltransferase: WS57_21345, WS57_21770.
2) dTDP-glucose <=> dTDP-4-oxo-6-deoxy-D-glucose. dTDP-glucose <=> dTDP-4-oxo-6-deoxy-D-glucose + H2O (R06513, EC 4.2.1.46). Catalysed by dTDP-glucose 4,6-dehydratase: WS57_21350, WS57_21765.
3) dTDP-4-oxo-6-deoxy-D-glucose <=> dTDP-4-dehydro-beta-L-rhamnose (R06514, EC 5.1.3.13). Catalysed by dTDP-4-dehydrorhamnose 3,5-epimerase: WS57_21340, WS57_21775.
4) dTDP-4-dehydro-beta-L-rhamnose <=> dTDP-L-rhamnose. dTDP-L-rhamnose + NADP+ <=> dTDP-4-dehydro-beta-L-rhamnose + NADPH + H+ (R02777, EC 1.1.1.133). Catalysed by dTDP-4-dehydrorhamnose reductase: WS57_17900, WS57_21335, WS57_21780.

Reaction sequence 56
1) Octanoyl-[acp] <=> [Lipoyl-carrier protein E2]-N6-octanoyl-L-lysine. Octanoyl-[acp] + Lipoyl-carrier protein E2 <=> [Lipoyl-carrier protein E2]-N6-octanoyl-L-lysine + Acyl-carrier protein (R12427, EC 2.3.1.181). Catalysed by lipoyl(octanoyl) transferase: WS57_33185.
2) [Lipoyl-carrier protein E2]-N6-octanoyl-L-lysine <=> Enzyme N6-(dihydrolipoyl)lysine. [Lipoyl-carrier protein E2]-N6-octanoyl-L-lysine + [Fe-S] cluster scaffold protein carrying a [4Fe-4S]2+ cluster + 2 S-Adenosyl-L-methionine + 2 Reduced [2Fe-2S] ferredoxin + 8 H+ <=> Enzyme N6-(dihydrolipoyl)lysine + [Fe-S] cluster scaffold protein + 2 Hydrogen sulfide + 4 Fe2+ + 2 L-Methionine + 2 5'-Deoxyadenosine + 2 Oxidized [2Fe-2S] ferredoxin (R12423, EC 2.8.1.8). Catalysed by lipoyl synthase: WS57_14250, WS57_27495, WS57_33180.
3) From the substrate of step 1: Octanoyl-[acp] <=> [Glycine cleavage system H]-N6-octanoyl-L-lysine. Octanoyl-[acp] + Glycine cleavage system H <=> [Glycine cleavage system H]-N6-octanoyl-L-lysine + Acyl-carrier protein (R12428, EC 2.3.1.181). Catalysed by lipoyl(octanoyl) transferase: WS57_33185.
4) [Glycine cleavage system H]-N6-octanoyl-L-lysine <=> Dihydrolipoylprotein. [Glycine cleavage system H]-N6-octanoyl-L-lysine + [Fe-S] cluster scaffold protein carrying a [4Fe-4S]2+ cluster + 2 S-Adenosyl-L-methionine + 2 Reduced [2Fe-2S] ferredoxin + 8 H+ <=> Dihydrolipoylprotein + [Fe-S] cluster scaffold protein + 2 Hydrogen sulfide + 4 Fe2+ + 2 L-Methionine + 2 5'-Deoxyadenosine + 2 Oxidized [2Fe-2S] ferredoxin (R12424, EC 2.8.1.8). Catalysed by lipoyl synthase: WS57_14250, WS57_27495, WS57_33180.

Reaction sequence 57
1) Hydroxyproline <=> cis-4-Hydroxy-D-proline (R03296, EC 5.1.1.8). Catalysed by 4-hydroxyproline epimerase: WS57_07700.
2) cis-4-Hydroxy-D-proline <=> 1-Pyrroline-4-hydroxy-2-carboxylate. cis-4-Hydroxy-D-proline + Acceptor <=> 1-Pyrroline-4-hydroxy-2-carboxylate + Reduced acceptor (R11428, EC 1.5.99.-). Catalysed by D-hydroxyproline dehydrogenase subunit beta: WS57_07695; D-hydroxyproline dehydrogenase subunit alpha: WS57_07685; D-hydroxyproline dehydrogenase subunit gamma: WS57_07690.
3) 1-Pyrroline-4-hydroxy-2-carboxylate <=> 2,5-Dioxopentanoate. 1-Pyrroline-4-hydroxy-2-carboxylate + H2O <=> 2,5-Dioxopentanoate + Ammonia (R02280, EC 3.5.4.22). Catalysed by 1-pyrroline-4-hydroxy-2-carboxylate deaminase: WS57_17265.
4) 2,5-Dioxopentanoate <=> 2-Oxoglutarate. 2,5-Dioxopentanoate + NADP+ + H2O <=> 2-Oxoglutarate + NADPH + H+ (R00264, EC 1.2.1.26, 1.2.1.3). Catalysed by aldehyde dehydrogenase (NAD+): WS57_01120, WS57_03625, WS57_16830, WS57_16975, WS57_16995, WS57_17100, WS57_17605, WS57_19035, WS57_24950, WS57_27145, WS57_30830; 2,5-dioxopentanoate dehydrogenase: WS57_01510, WS57_05745, WS57_07710.

Reaction sequence 58
1) GMP <=> Guanosine. GMP + H2O <=> Guanosine + Orthophosphate (R01227, EC 3.1.3.5). Catalysed by 5'/3'-nucleotidase: WS57_11800, WS57_27430.
2) Guanosine <=> Guanine. Guanosine + Orthophosphate <=> Guanine + alpha-D-Ribose 1-phosphate (R02147, EC 2.4.2.1). Catalysed by purine-nucleoside/S-methyl-5'-thioadenosine phosphorylase / adenosine deaminase: WS57_27270; purine/pyrimidine-nucleoside phosphorylase: WS57_05365.
3) Guanine <=> Xanthine. Guanine + H2O <=> Xanthine + Ammonia (R01676, EC 3.5.4.3). Catalysed by guanine deaminase: WS57_22640.
4) Xanthine <=> Urate. Reaction R02103 (WS57_33560, WS57_33565, WS57_21570, WS57_21575, WS57_33570), as in step 1 of reaction sequence 31.

Reaction sequence 59
1) Ectoine <=> N(alpha)-Acetyl-L-2,4-diaminobutyrate. Ectoine + H2O <=> N(alpha)-Acetyl-L-2,4-diaminobutyrate (R09800, EC 3.5.4.44). Catalysed by ectoine hydrolase: WS57_18495.
2) N(alpha)-Acetyl-L-2,4-diaminobutyrate <=> L-2,4-Diaminobutanoate. N(alpha)-Acetyl-L-2,4-diaminobutyrate + H2O <=> L-2,4-Diaminobutanoate + Acetate (R09801, EC 3.5.1.125). Catalysed by N2-acetyl-L-2,4-diaminobutanoate deacetylase: WS57_18490.
3) L-2,4-Diaminobutanoate <=> L-Aspartate 4-semialdehyde. L-Glutamate + L-Aspartate 4-semialdehyde <=> 2-Oxoglutarate + L-2,4-Diaminobutanoate (R06977, EC 2.6.1.76). Catalysed by L-2,4-diaminobutyrate transaminase: WS57_18475.
4) L-Aspartate 4-semialdehyde <=> L-Aspartate. L-Aspartate 4-semialdehyde + NAD+ + H2O <=> L-Aspartate + NADH + H+ (R09805, EC 1.2.1.-). Catalysed by aspartate-semialdehyde dehydrogenase: WS57_18480.

Reaction sequence 60
1) 1,6-Anhydro-N-acetyl-beta-muramate <=> N-Acetylmuramic acid 6-phosphate. ATP + 1,6-Anhydro-N-acetyl-beta-muramate + H2O <=> ADP + N-Acetylmuramic acid 6-phosphate (R12755, EC 2.7.1.170). Catalysed by anhydro-N-acetylmuramic acid kinase: WS57_20835.
2) N-Acetylmuramic acid 6-phosphate <=> N-Acetylmuramate. N-Acetylmuramic acid 6-phosphate + H2O <=> N-Acetylmuramate + Orthophosphate (R11785, EC 3.1.3.105). Catalysed by N-acetyl-D-muramate 6-phosphate phosphatase: WS57_22735.
3) N-Acetylmuramate <=> N-Acetylmuramic acid alpha-1-phosphate. N-Acetylmuramate + ATP <=> N-Acetylmuramic acid alpha-1-phosphate + ADP (R11024, EC 2.7.1.221). Catalysed by N-acetylmuramate 1-kinase: WS57_32310.
4) N-Acetylmuramic acid alpha-1-phosphate <=> UDP-N-acetylmuramate. N-Acetylmuramic acid alpha-1-phosphate + UTP <=> UDP-N-acetylmuramate + Diphosphate (R11025, EC 2.7.7.99). Catalysed by N-acetyl-alpha-D-muramate 1-phosphate uridylyltransferase: WS57_32315.

Reaction sequence 61
1) 3-Phospho-D-glycerate <=> 3-Phosphonooxypyruvate. 3-Phospho-D-glycerate + NAD+ <=> 3-Phosphonooxypyruvate + NADH + H+ (R01513, EC 1.1.1.95). Catalysed by D-3-phosphoglycerate dehydrogenase / 2-oxoglutarate reductase: WS57_05425, WS57_12880, WS57_34485.
2) 3-Phosphonooxypyruvate <=> O-Phospho-L-serine. O-Phospho-L-serine + 2-Oxoglutarate <=> 3-Phosphonooxypyruvate + L-Glutamate (R04173, EC 2.6.1.52). Catalysed by phosphoserine aminotransferase: WS57_22760.
3) O-Phospho-L-serine <=> L-Serine. O-Phospho-L-serine + H2O <=> L-Serine + Orthophosphate (R00582, EC 3.1.3.3). Catalysed by phosphoserine phosphatase: WS57_27205.

Reaction sequence 62
1) Chorismate <=> Prephenate (R01715, EC 5.4.99.5). Catalysed by chorismate mutase: WS57_22580; chorismate mutase / prephenate dehydratase: WS57_22765.
2) Prephenate <=> Phenylpyruvate. Prephenate <=> Phenylpyruvate + H2O + CO2 (R01373, EC 4.2.1.51, 4.2.1.91). Catalysed by cyclohexadienyl dehydratase: WS57_13525; chorismate mutase / prephenate dehydratase: WS57_22765.
3) Phenylpyruvate <=> L-Phenylalanine. L-Phenylalanine + 2-Oxoglutarate <=> Phenylpyruvate + L-Glutamate (R00694, EC 2.6.1.57, 2.6.1.9). Catalysed by histidinol-phosphate aminotransferase: WS57_17220, WS57_19630, WS57_32785; aromatic-amino-acid transaminase: WS57_06765, WS57_29415, WS57_29830.

Reaction sequence 63
1) L-Glutamate <=> L-Glutamyl 5-phosphate. ATP + L-Glutamate <=> ADP + L-Glutamyl 5-phosphate (R00239, EC 2.7.2.11). Catalysed by glutamate 5-kinase: WS57_20375.
2) L-Glutamyl 5-phosphate <=> L-Glutamate 5-semialdehyde. L-Glutamate 5-semialdehyde + Orthophosphate + NADP+ <=> L-Glutamyl 5-phosphate + NADPH + H+ (R03313, EC 1.2.1.41). Catalysed by glutamate-5-semialdehyde dehydrogenase: WS57_20705.
3) L-Glutamate 5-semialdehyde <=> (S)-1-Pyrroline-5-carboxylate. L-Glutamate 5-semialdehyde <=> (S)-1-Pyrroline-5-carboxylate + H2O (R03314). Non-enzymatic.
4) (S)-1-Pyrroline-5-carboxylate <=> L-Proline. L-Proline + NADP+ <=> (S)-1-Pyrroline-5-carboxylate + NADPH + H+ (R01251, EC 1.5.1.2). Catalysed by pyrroline-5-carboxylate reductase: WS57_21070.

Reaction sequence 64
1) Triacylglycerol <=> 1,2-Diacyl-sn-glycerol. Triacylglycerol + H2O <=> 1,2-Diacyl-sn-glycerol + Fatty acid (R02250, EC 3.1.1.3). Catalysed by triacylglycerol lipase: WS57_09050.
2) 1,2-Diacyl-sn-glycerol <=> 1-Acylglycerol. 1,2-Diacyl-sn-glycerol + H2O <=> 1-Acylglycerol + Fatty acid (R02687, EC 3.1.1.3). Catalysed by triacylglycerol lipase: WS57_09050.
3) 1-Acylglycerol <=> Glycerol. 1-Acylglycerol + H2O <=> Glycerol + Fatty acid (R01351, EC 3.1.1.23). Catalysed by acylglycerol lipase: WS57_22840.

Reaction sequence 65
1) alpha-D-Glucose <=> alpha-D-Glucose 6-phosphate. Reaction R01786 (WS57_22325), as in step 1 of reaction sequence 11.
2) alpha-D-Glucose 6-phosphate <=> D-Glucose 1-phosphate. D-Glucose 1-phosphate <=> alpha-D-Glucose 6-phosphate (R00959, EC 5.4.2.2). Catalysed by phosphomannomutase / phosphoglucomutase: WS57_16390, WS57_21875.
3) D-Glucose 1-phosphate <=> UDP-glucose. UTP + D-Glucose 1-phosphate <=> Diphosphate + UDP-glucose (R00289, EC 2.7.7.9). Catalysed by UTP--glucose-1-phosphate uridylyltransferase: WS57_08735, WS57_16345, WS57_25430.

Reaction sequence 66
1) Choline <=> Betaine aldehyde. Choline + Acceptor <=> Betaine aldehyde + Reduced acceptor (R01025, EC 1.1.99.1). Catalysed by choline dehydrogenase: WS57_02495, WS57_14295.
2) Betaine aldehyde <=> Betaine. Betaine aldehyde + NAD+ + H2O <=> Betaine + NADH + 2 H+ (R02565, EC 1.2.1.8). Catalysed by betaine-aldehyde dehydrogenase: WS57_02500, WS57_11525. Alternatively: Betaine aldehyde + NADP+ + H2O <=> Betaine + NADPH + 2 H+ (R02566, EC 1.2.1.8). Catalysed by betaine-aldehyde dehydrogenase: WS57_02500, WS57_11525.

Reaction sequence 67
1) Nitrate <=> Nitrite. Nitrite + Acceptor + H2O <=> Nitrate + Reduced acceptor (R00798, EC 1.7.99.-). Catalysed by nitrate reductase / nitrite oxidoreductase, alpha subunit: narZ (WS57_15095); nitrate reductase / nitrite oxidoreductase, beta subunit: narH (WS57_15100); nitrate reductase gamma subunit: WS57_15110. Alternatively: Nitrate + Hydroquinone <=> Nitrite + Quinone + H2O (R09497, EC 1.7.5.1). Catalysed by nitrate reductase / nitrite oxidoreductase, alpha subunit: narZ; nitrate reductase / nitrite oxidoreductase, beta subunit: narH; nitrate reductase gamma subunit: WS57_15110.
2) Nitrite <=> Ammonia. Ammonia + 3 NAD+ + 2 H2O <=> Nitrite + 3 NADH + 3 H+ (R00787, EC 1.7.1.15). Catalysed by nitrite reductase (NADH) large subunit: WS57_05655; nitrite reductase (NADH) small subunit: WS57_05660.

Reaction sequence 68
1) Phosphatidate <=> CDP-diacylglycerol. CTP + Phosphatidate <=> Diphosphate + CDP-diacylglycerol (R01799, EC 2.7.7.41). Catalysed by phosphatidate cytidylyltransferase: WS57_25155, WS57_28625.
2) CDP-diacylglycerol <=> Phosphatidylserine. CDP-diacylglycerol + L-Serine <=> CMP + Phosphatidylserine (R01800, EC 2.7.8.8). Catalysed by CDP-diacylglycerol---serine O-phosphatidyltransferase: WS57_30110.
3) Phosphatidylserine <=> Phosphatidylethanolamine. Phosphatidylserine <=> Phosphatidylethanolamine + CO2 (R02055, EC 4.1.1.65). Catalysed by phosphatidylserine decarboxylase: WS57_15655, WS57_30115.

Name of this pathway: Metabolic pathways - Burkholderia pseudomultivorans
KEGG pathway bpsl01100
